Roseburia_intestinalis_L1_82_kbase_refined (hzauzqy/Exogenous-Nutrients): Ubiquinone and other terpenoid-quinone biosynthesis
Organism: Roseburia intestinalis
16 reactions.

- 2-Demethylmenaquinone 8 + S-Adenosyl-L-methionine => S-Adenosyl-L-homocysteine + H+ + Menaquinone 8 in the cytosol. S-adenosylmethione:2-demthylmenaquinone methyltransferase (menaquinone 8), no gene assigned.
- chorismate => 4-hydroxybenzoate + Pyruvate in the cytosol. Chorismate pyruvate lyase (EC 4.1.3.40), no gene assigned.
- 4-hydroxybenzoate + all-trans-Octaprenyl diphosphate => 3-Octaprenyl-4-hydroxybenzoate + Diphosphate in the cytosol. Hydroxybenzoate octaprenyltransferase (EC 2.5.1.39), no gene assigned.
- 3-Octaprenyl-4-hydroxybenzoate + H+ => 2-Octaprenylphenol + CO2 in the cytosol. Octaprenyl-hydroxybenzoate decarboxylase (EC 4.1.1.98), no gene assigned.
- 2-Octaprenylphenol + 2 ATP + 3 H2O + NAD+ => 2-Octaprenyl-6-hydroxyphenol + 2 ADP + 3 H+ + NADH + 2 phosphate in the cytosol. 2-Octaprenylphenol hydroxylase (anaerobic), no gene assigned.
- 2-Octaprenyl-6-hydroxyphenol + S-Adenosyl-L-methionine => 2-Octaprenyl-6-methoxyphenol + S-Adenosyl-L-homocysteine + H+ in the cytosol. 2-octaprenyl-6-hydroxyphenol methylase (EC 2.1.1.222), no gene assigned.
- 2-Octaprenyl-6-methoxyphenol + 2 ATP + 3 H2O + NAD+ => 2-Octaprenyl-6-methoxy-1,4-benzoquinol + 2 ADP + 3 H+ + NADH + 2 phosphate in the cytosol. 2-octaprenyl-6-methoxyphenol hydroxylase (anaerobic), no gene assigned.
- 2-Octaprenyl-6-methoxy-1,4-benzoquinol + S-Adenosyl-L-methionine => 2-Octaprenyl-3-methyl-6-methoxy- 1,4-benzoquinol + S-Adenosyl-L-homocysteine + H+ in the cytosol. 2-Octaprenyl-6-methoxy-benzoquinol methylase (EC 2.1.1.201), no gene assigned.
- 2-Octaprenyl-3-methyl-6-methoxy- 1,4-benzoquinol + 2 ATP + 3 H2O + NAD+ => 2-Octaprenyl-3-methyl-5-hydroxy-6-methoxy-1,4-benzoquinol + 2 ADP + 3 H+ + NADH + 2 phosphate in the cytosol. 2-Octaprenyl-3-methyl-6-methoxy-1,4-benzoquinol hydroxylase (anaerobic), no gene assigned.
- 2-Octaprenyl-3-methyl-5-hydroxy-6-methoxy-1,4-benzoquinol + S-Adenosyl-L-methionine => S-Adenosyl-L-homocysteine + H+ + Ubiquinol-8 in the cytosol. 3-Dimethylubiquinonol 3-methyltransferase (EC 2.1.1.64), no gene assigned.
- 2-Oxoglutarate + H+ + Isochorismate <=> 2-Succinyl-6-hydroxy-2,4-cyclohexadiene-1-carboxylate + CO2 + Pyruvate in the cytosol. 2 succinyl 6 hydroxy 2 4 cyclohexadiene 1 carboxylate synthase, no gene assigned.
- 2-Succinyl-6-hydroxy-2,4-cyclohexadiene-1-carboxylate => H2O + o-Succinylbenzoate in the cytosol. O-succinylbenzoate-CoA synthase (EC 4.2.1.113), no gene assigned.
- ATP + CoA + o-Succinylbenzoate => AMP + Diphosphate + O-Succinylbenzoyl-CoA in the cytosol. o-succinylbenzoate-CoA ligase (EC 6.2.1.26), no gene assigned.
- O-Succinylbenzoyl-CoA => CoA + 1,4-Dihydroxy-2-naphthoate in the cytosol. naphthoate synthase (EC 4.1.3.36), no gene assigned.
- 1,4-Dihydroxy-2-naphthoate + H+ + all-trans-Octaprenyl diphosphate => 2-Demethylmenaquinol 8 + CO2 + Diphosphate in the cytosol. 1,4-dihydroxy-2-naphthoate octaprenyltransferase (EC 2.5.1.74), no gene assigned.
- chorismate <=> Isochorismate in the cytosol. isochorismate synthase (EC 5.4.4.2), no gene assigned.